FNEB6-bin-1 (celawson87/reverseEcology): Peptidoglycan biosynthesis
Organism: an organism or community that the file does not name
7 reactions and 5 genes.
The model file names no subsystems; reactions are grouped by the subsystem or pathway that their identifiers have in BiGG, VMH, KEGG or MetaCyc, so a group may be only a fragment of its pathway.

1. UDP N acetylmuramoyl L alanyl D glutamate L lysine gamma ligase ADP forming (rxn02009_c), EC 6.3.2.7
   ATP + L-Lysine + UDP-N-acetylmuramoyl-L-alanyl-D-glutamate ⇌ ADP + Phosphate + H+ + UDP-N-acetylmuramoyl-L-alanyl-D-glutamyl-L-lysine  (cytosol)
   Genes: FNEB6-bin-1_CDS_2330

2. Undecaprenyl-diphosphate phosphohydrolase (rxn03901_c), EC 3.6.1.27
   H2O + Bactoprenyl diphosphate → Phosphate + 2 H+ + Undecaprenylphosphate  (cytosol)
   Genes: FNEB6-bin-1_CDS_2841

3. UDPMurAcoyl L Ala D gamma Glu L Lys D Ala D Ala undecaprenyl phosphate phospho N acetylmuramoyl pentapeptide transferase (rxn03903_c), EC 2.7.8.13
   Undecaprenylphosphate + UDPMurAc(oyl-L-Ala-D-gamma-Glu-L-Lys-D-Ala-D-Ala) ⇌ UMP + MurAc(oyl-L-Ala-D-gamma-Glu-L-Lys-D-Ala-D-Ala)-diphospho- undecaprenol  (cytosol)
   Genes: FNEB6-bin-1_CDS_2627

4. UDP N acetylmuramoyl L alanyl gamma D glutamyl meso 2 6 diaminopimeloyl D alanyl D alanine undecaprenyl phosphate phospho N acetylmuramoyl pentapeptide transferase (rxn03904_c), EC 2.7.8.13
   Undecaprenylphosphate + UDP-N-acetylmuramoyl-L-alanyl-D-glutamyl-6-carboxy-L-lysyl-D-alanyl- D-alanine ⇌ UMP + Undecaprenyl-diphospho-N-acetylmuramoyl-L-alanyl-D-glutamyl-meso-2-6-diaminopimeloyl-D-alanyl-D-alanine  (cytosol)
   Genes: FNEB6-bin-1_CDS_2627

5. UDP N acetyl D glucosamine undecaprenyl diphospho N acetylmuramoyl L alanyl gamma D glutamyl meso 2 6 diaminopimeloyl D alanyl D alanine 4 beta N acetylglucosaminlytransferase (rxn03408_c), EC 2.4.1.227
   UDP-N-acetylglucosamine + Undecaprenyl-diphospho-N-acetylmuramoyl-L-alanyl-D-glutamyl-meso-2-6-diaminopimeloyl-D-alanyl-D-alanine ⇌ UDP + Undecaprenyl-diphospho-N-acetylmuramoyl--N-acetylglucosamine-L-ala-D-glu-meso-2-6-diaminopimeloyl-D-ala-D-ala  (cytosol)
   Genes: FNEB6-bin-1_CDS_2624

6. UDP N acetyl D glucosamine N acetyl alpha D muramyloyl L Ala gamma D Glu L Lys D Ala D Ala diphosphoundecaprenol 4 beta N acetylglucosaminlytransferase (rxn03933_c), EC 2.4.1.227
   UDP-N-acetylglucosamine + MurAc(oyl-L-Ala-D-gamma-Glu-L-Lys-D-Ala-D-Ala)-diphospho- undecaprenol ⇌ UDP + Undecaprenyl-diphospho-N-acetylmuramoyl-(N-acetylglucosamine)-L-alanyl-gamma-D-glutamyl-L-lysyl-D-alanyl-D-alanine  (cytosol)
   Genes: FNEB6-bin-1_CDS_2624

7. Undecaprenyl diphospho N acetylmuramoyl N acetylglucosamine L alanyl gamma D glutamyl L lysyl D alanyl D alanine ammonia ligase ADP forming (rxn03407_c), EC 6.3.5.-
   ATP + NH3 + Undecaprenyl-diphospho-N-acetylmuramoyl-(N-acetylglucosamine)-L-alanyl-gamma-D-glutamyl-L-lysyl-D-alanyl-D-alanine → ADP + Phosphate + H+ + Undecaprenyl-diphospho-N-acetylmuramoyl-(N-acetylglucosamine)-L-alanyl-D-isoglutaminyl-L-lysyl-D-alanyl-D-alanine  (cytosol)
   Genes: FNEB6-bin-1_CDS_2946